One subsystem of Lactobacillus equicursoris DSM 19284 = JCM 14600 = CIP 110162 (Tjmoutinho/Lactobacillus), a genome-scale metabolic model of Lactobacillus equicursoris DSM 19284 = JCM 14600 = CIP 110162: 14 reactions and 14 genes.
The model file names no subsystems; reactions are grouped by the subsystem or pathway that their identifiers have in BiGG, VMH, KEGG or MetaCyc, so a group may be only a fragment of its pathway.

- CDPparatose <-> CDPtyvelose in the cytosol. CDP-3,6-dideoxy-D-glucose 2-epimerase (EC 5.1.3.10), encoded by 1293597_._4_._peg_._556.
- H2O + N-Acetyl-D-glucosamine 6-phosphate <-> Acetate + D-Glucosamine phosphate in the cytosol. N-Acetyl-D-glucosamine-6-phosphate amidohydrolase (EC 3.5.1.25), encoded by 1293597_._4_._peg_._749.
- H2O + D-Glucosamine phosphate -> NH3 + D-fructose-6-phosphate in the cytosol. D-glucosamine-6-phosphate aminohydrolase (ketol isomerizing) (EC 3.5.99.6), encoded by 1293597_._4_._peg_._388.
- D-Glucosamine1-phosphate <-> D-Glucosamine phosphate in the cytosol. D-Glucosamine 1-phosphate 1,6-phosphomutase (EC 5.4.2.10), encoded by 1293597_._4_._peg_._61.
- UTP + alpha-D-Xylose 1-phosphate <-> PPi + H+ + UDP-xylose in the cytosol. UTP:alpha-D-xylose-1-phosphate uridylyltransferase (EC 2.7.7.11), encoded by 1293597_._4_._peg_._1672.
- NADP + UDP-MurNAc <-> NADPH + H+ + UDP-N-acetylglucosamine enolpyruvate in the cytosol. UDP-N-acetylmuramate:NADP+ oxidoreductase (EC 1.1.1.158, 1.3.1.98), encoded by 1293597_._4_._peg_._68.
- UDP-N-acetylglucosamine + Phosphoenolpyruvate <-> Phosphate + UDP-N-acetylglucosamine enolpyruvate in the cytosol. Phosphoenolpyruvate:UDP-N-acetyl-D-glucosamine 1-carboxyvinyl-transferase (EC 2.5.1.7), encoded by 1293597_._4_._peg_._996.
- Acetyl-CoA + D-Glucosamine1-phosphate -> CoA + H+ + N-Acetyl-D-glucosamine1-phosphate in the cytosol. Acetyl-CoA:D-glucosamine-1-phosphate N-acetyltransferase (EC 2.3.1.157), encoded by (1293597_._4_._peg_._1839 or 1293597_._4_._peg_._300) and (1293597_._4_._peg_._1839 or 1293597_._4_._peg_._300).
- UTP + N-Acetyl-D-glucosamine1-phosphate <-> PPi + UDP-N-acetylglucosamine in the cytosol. UTP:N-acetyl-alpha-D-glucosamine-1-phosphate uridylyltransferase (EC 2.7.7.23), encoded by ((1293597_._4_._peg_._1839 or 1293597_._4_._peg_._300) and (1293597_._4_._peg_._1839 or 1293597_._4_._peg_._300)) or 1293597_._4_._peg_._928.
- H2O + UDP-N-acetylglucosamine -> UDP + N-Acetyl-D-mannosamine in the cytosol. UDP-N-acetyl-D-glucosamine 2-epimerase (EC 3.2.1.183, 5.1.3.14), encoded by 1293597_._4_._peg_._556.
- ATP + N-Acetyl-D-mannosamine <-> ADP + H+ + N-Acetylmannosamine 6-phosphate in the cytosol. ATP:N-acyl-D-mannosamine 6-phosphotransferase (EC 2.7.1.60), encoded by 1293597_._4_._peg_._800.
- UDP-N-acetylglucosamine <-> UDP-N-acetyl-D-galactosamine in the cytosol. UDP-N-acetyl-D-glucosamine 4-epimerase (EC 5.1.3.2, 5.1.3.7), encoded by 1293597_._4_._peg_._1218.
- UDP-N-acetylglucosamine <-> UDP-N-acetyl-D-mannosamine in the cytosol. UDP-N-acetyl-D-glucosamine 2-epimerase (EC 5.1.3.14), encoded by 1293597_._4_._peg_._556.
- ATP + D-Galacturonate <-> ADP + H+ + D-Galacturonate 1-phosphate in the cytosol. ATP:D-galacturonate 1-phosphotransferase (EC 2.7.1.44), encoded by 1293597_._4_._peg_._1473 or 1293597_._4_._peg_._1474.

Genes: 1293597_._4_._peg_._556, 1293597_._4_._peg_._1218, 1293597_._4_._peg_._749, 1293597_._4_._peg_._1672, 1293597_._4_._peg_._800, 1293597_._4_._peg_._388, 1293597_._4_._peg_._68, 1293597_._4_._peg_._996, 1293597_._4_._peg_._1839, 1293597_._4_._peg_._300, 1293597_._4_._peg_._1473, 1293597_._4_._peg_._1474, 1293597_._4_._peg_._61, 1293597_._4_._peg_._928

Subsystem: Amino sugar and nucleotide sugar metabolism